De Novo Triacylglycerol Biosynthesis TG(18:0/18:3(6Z,9Z,12Z)/18:0) (SMP0133224)

Organism: Mus musculus
Category: Metabolite Pathway / Metabolic

Description
A triglyceride (TG, triacylglycerol, TAG, or triacylglyceride) is an ester derived from glycerol and three fatty acids. Triglycerides are the main constituents of body fat in humans and other animals, as well as vegetable fat. They are also present in the blood to enable the bidirectional transference of adipose fat and blood glucose from the liver, and are a major component of human skin oils. (Wikipedia) De novo biosynthesis of triglycerides is also known as the phosphatidic acid pathway, and it is mainly associated with the liver and adipose tissue. All membrane-localized enzymes are coloured dark green in the image. First, dihydroxyacetone phosphate (or glycerone phosphate) from glycolysis is used by the cytosolic enzyme glycerol-3-phosphate dehydrogenase [NAD(+)] to synthesize sn-glycerol 3-phosphate. Second, the mitochondrial outer membrane enzyme glycerol-3-phosphate acyltransferase esterifies an acyl-group to the sn-1 position of sn-glycerol 3-phosphate to form 1-acyl-sn-glycerol 3-phosphate (lysophosphatidic acid or LPA). The next three steps are localized to the endoplasmic reticulum membrane. The enzyme 1-acyl-sn-glycerol-3-phosphate acyltransferase converts LPA into phosphatidic acid (1,2-diacyl-sn-glycerol 3-phosphate) by esterifying an acyl-group to the sn-2 position of the glycerol backbone. Next, magnesium-dependent phosphatidate phosphatase catalyzes the conversion of phosphatidic acid into diacylglycerol. Last, the enzyme diacylglycerol O-acyltransferase synthesizes triacylglycerol from diacylglycerol and a fatty acyl-CoA.

Proteins
Glycerol-3-phosphate dehydrogenase [NAD(+)], cytoplasmic (Gpd1, P13707)

Metabolites
Coenzyme A; DG(18:0/18:3(6Z,9Z,12Z)/0:0); Dihydroxyacetone phosphate; Glycerol 3-phosphate; Hydrogen Ion; LysoPA(18:0/0:0); NAD; NADH; PA(18:0/18:3(6Z,9Z,12Z)); Phosphate; Stearoyl-CoA; TG(18:0/18:3(6Z,9Z,12Z)/18:0); Water; γ-Linolenoyl-CoA

Reactions among these elements
1. Dihydroxyacetone phosphate + NADH => Glycerol 3-phosphate + NAD; enzyme: Glycerol-3-phosphate dehydrogenase [NAD(+)], cytoplasmic (Gpd1)
2. Stearoyl-CoA + Glycerol 3-phosphate => Coenzyme A + LysoPA(18:0/0:0); enzyme: Glycerol-3-phosphate acyltransferase (Gpam), glycerol-3-phosphate acyltransferase
3. LysoPA(18:0/0:0) + γ-Linolenoyl-CoA => Coenzyme A + PA(18:0/18:3(6Z,9Z,12Z)); enzyme: 1-Acyl-sn-glycerol-3-phosphate acyltransferase (Agpat2)
4. PA(18:0/18:3(6Z,9Z,12Z)) + Water => DG(18:0/18:3(6Z,9Z,12Z)/0:0) + Phosphate; enzyme: Phosphatidate phosphatase (Lpin1)
5. DG(18:0/18:3(6Z,9Z,12Z)/0:0) + Stearoyl-CoA => TG(18:0/18:3(6Z,9Z,12Z)/18:0) + Coenzyme A; enzyme: Diacylglycerol O-acyltransferase

References
PMID 3027100, PMID 3755721, PMID 3015943, PMID 1721057, PMID 16682971, PMID 16141072, PMID 9299423, PMID 14656967, PMID 15367102, PMID 11792863, PMID 11138012, PMID 9789033